4 hydroxyphenylacetate catabolism in Mycobacterium icosiumassiliensis 8WA6
Subsystem of EMBL GEMs Mycobacterium icosiumassiliensis 8WA6, a genome-scale metabolic model of Mycobacterium icosiumassiliensis 8WA6. It holds 3 reactions and 1 gene.
The model file names no subsystems; reactions are grouped by the subsystem or pathway that their identifiers have in BiGG, VMH, KEGG or MetaCyc, so a group may be only a fragment of its pathway.

1. 4 hydroxyphenylacetate 3 monooxygenase FADH2, EC 1.14.14.9
   Flavin adenine dinucleotide reduced + O2 + 4-Hydroxyphenylacetate => Flavin adenine dinucleotide oxidized + H2O + 3-4-Dihydroxyphenylacetate  (cytosol)

2. 3 4 dihydroxyphenylacetate 2 3 dioxygenase, EC 1.13.11.15
   O2 + 3-4-Dihydroxyphenylacetate => H+ + 2-Hydroxy-5-carboxymethylmuconate-Semialdehyde  (cytosol)

3. 4 carboxy 2 hydroxymuconate 6 semialdehyde dehydrogenase, EC 1.2.1.60
   H2O + Nicotinamide adenine dinucleotide + 2-Hydroxy-5-carboxymethylmuconate-Semialdehyde => 2 H+ + Nicotinamide adenine dinucleotide - reduced + 5-Carboxymethyl-2-hydroxymuconate  (cytosol)
   Genes: WP_067970848.1